85963.7 (emmamglass/PATHGENN): D-Glutamine and D-glutamate metabolism
Organism: Helicobacter pylori J99
3 reactions and 3 genes.
The model file names no subsystems; reactions are grouped by the subsystem or pathway that their identifiers have in BiGG, VMH, KEGG or MetaCyc, so a group may be only a fragment of its pathway.
Identifiers like hpj:jhp_0496 are KEGG genes, often of other species, which seem to stand in for this genome's matching genes.

reaction | equation | compartment | EC | gene rule | PMID
rxn00193_c: Glutamate Racemase | L-Glutamate <=> D-Glutamate | cytosol | 5.1.1.3 | hpj:jhp_0496 | -
rxn02008_c: UDP-N-acetylmuramoyl-L-alanine:D-glutamate ligase(ADP-forming) | UDP-N-acetylmuramoyl-L-alanine + D-Glutamate + ATP => UDP-N-acetylmuramoyl-L-alanyl-D-glutamate + ADP + Phosphate + H+ | cytosol | 6.3.2.9 | hpj:jhp_0446 | -
rxn02286_c: UDP-N-acetylmuramate:L-alanine ligase (ADP-forming) | ATP + L-Alanine + UDP-MurNAc => ADP + Phosphate + H+ + UDP-N-acetylmuramoyl-L-alanine | cytosol | 6.3.2.8 | hpj:jhp_0567 | -